Pathway: 2-Oxocarboxylic acid metabolism - Oxalobacter vibrioformis
KEGG pathway ovb01210
Organism: Oxalobacter vibrioformis (Prokaryotes > Bacteria > Betaproteobacteria > Oxalobacter)
The steps and any description are KEGG's general ones. This genome's genes are matched to them by orthology.
Only part of this genome's gene assignments is listed here.
Class: Pathway map

2-Oxocarboxylic acids, also called 2-oxo acids and alpha-keto acids, are the most elementary set of metabolites that includes pyruvate (2-oxopropanoate), 2-oxobutanoate, oxaloacetate (2-oxosuccinate) and 2-oxoglutarate. This diagram illustrates the architecture of chain extension and modification reaction modules for 2-oxocarboxylic acids. The chain extension module RM001 is a tricarboxylic pathway where acetyl-CoA derived carbon is used to extend the chain length by one. The chain modification modules RM002 (including RM032) and RM033, together with a reductive amination step (RC00006 or RC00036), generate basic and branched-chain amino acids, respectively. The modification module RM030 is used in the biosynthesis of glucosinolates, a class of plant secondary metabolites, for conversion to oxime followed by addition of thio-glucose moiety. Furthermore, the chain extension from 2-oxoadipate to 2-oxosuberate is followed by coenzyme B biosynthesis in methonogenic archaea.

[Valine/isoleucine biosynthesis, pyruvate => valine / 2-oxobutanoate => isoleucine (module M00019, complete in this genome)]
1. Pyruvate => (S)-2-Acetolactate. (S)-2-Acetolactate + CO2 <=> 2 Pyruvate (R00226, EC 2.2.1.6). Catalysed by acetolactate synthase I/II/III large subunit: NB640_08500; acetolactate synthase I/III small subunit: ilvN (NB640_08495).
2. (S)-2-Acetolactate <=> 3-Hydroxy-3-methyl-2-oxobutanoic acid (R05071, EC 1.1.1.86). Catalysed by ketol-acid reductoisomerase: ilvC (NB640_08490).
3. 3-Hydroxy-3-methyl-2-oxobutanoic acid => (R)-2,3-Dihydroxy-3-methylbutanoate. (R)-2,3-Dihydroxy-3-methylbutanoate + NADP+ <=> 3-Hydroxy-3-methyl-2-oxobutanoic acid + NADPH + H+ (R04440, EC 1.1.1.86). Catalysed by ketol-acid reductoisomerase: ilvC.
* Alternative to steps 2-3: (S)-2-Acetolactate => (R)-2,3-Dihydroxy-3-methylbutanoate. (R)-2,3-Dihydroxy-3-methylbutanoate + NADP+ <=> (S)-2-Acetolactate + NADPH + H+ (R04439, EC 1.1.1.86). Catalysed by ketol-acid reductoisomerase: ilvC.
4. (R)-2,3-Dihydroxy-3-methylbutanoate => 3-Methyl-2-oxobutanoic acid. (R)-2,3-Dihydroxy-3-methylbutanoate <=> 3-Methyl-2-oxobutanoic acid + H2O (R04441, EC 4.2.1.9). Catalysed by dihydroxy-acid dehydratase: ilvD (NB640_08055).
5. 3-Methyl-2-oxobutanoic acid <=> L-Valine. L-Valine + 2-Oxoglutarate <=> 3-Methyl-2-oxobutanoic acid + L-Glutamate (R01214, EC 2.6.1.42). Catalysed by branched-chain amino acid aminotransferase: NB640_02145.
6. New starting compound: 2-Oxobutanoate => (S)-2-Aceto-2-hydroxybutanoate. Pyruvate + 2-Oxobutanoate <=> (S)-2-Aceto-2-hydroxybutanoate + CO2 (R08648, EC 2.2.1.6). Catalysed by acetolactate synthase I/II/III large subunit: NB640_08500; acetolactate synthase I/III small subunit: ilvN.
7. (S)-2-Aceto-2-hydroxybutanoate <=> (R)-3-Hydroxy-3-methyl-2-oxopentanoate (R05069, EC 1.1.1.86). Catalysed by ketol-acid reductoisomerase: ilvC.
8. (R)-3-Hydroxy-3-methyl-2-oxopentanoate => (R)-2,3-Dihydroxy-3-methylpentanoate. (R)-2,3-Dihydroxy-3-methylpentanoate + NADP+ <=> (R)-3-Hydroxy-3-methyl-2-oxopentanoate + NADPH + H+ (R05068, EC 1.1.1.86). Catalysed by ketol-acid reductoisomerase: ilvC.
9. (R)-2,3-Dihydroxy-3-methylpentanoate => (S)-3-Methyl-2-oxopentanoic acid. (R)-2,3-Dihydroxy-3-methylpentanoate <=> (S)-3-Methyl-2-oxopentanoic acid + H2O (R05070, EC 4.2.1.9). Catalysed by dihydroxy-acid dehydratase: ilvD.
10. (S)-3-Methyl-2-oxopentanoic acid <=> L-Isoleucine. L-Isoleucine + 2-Oxoglutarate <=> (S)-3-Methyl-2-oxopentanoic acid + L-Glutamate (R02199, EC 2.6.1.42). Catalysed by branched-chain amino acid aminotransferase: NB640_02145.

[Citrate cycle, first carbon oxidation, oxaloacetate => 2-oxoglutarate (module M00010, complete in this genome)]
1. Oxaloacetate + Acetyl-CoA => Citrate. Citrate + CoA <=> Acetyl-CoA + H2O + Oxaloacetate (R00351, EC 2.3.3.1). Catalysed by citrate synthase: gltA (NB640_10795).
2. Citrate => Isocitrate. Citrate <=> cis-Aconitate + H2O (R01325, EC 4.2.1.3). Catalysed by aconitate hydratase: acnA (NB640_10050). Then: Isocitrate <=> cis-Aconitate + H2O (R01900, EC 4.2.1.3). Catalysed by aconitate hydratase: acnA. Alternatively: Citrate <=> Isocitrate (R01324, EC 4.2.1.3). Catalysed by aconitate hydratase: acnA.
3. Isocitrate => 2-Oxoglutarate. Isocitrate + NADP+ <=> Oxalosuccinate + NADPH + H+ (R01899, EC 1.1.1.42). Catalysed by isocitrate dehydrogenase: icd (NB640_07080). Then: Oxalosuccinate <=> 2-Oxoglutarate + CO2 (R00268, EC 1.1.1.42). Catalysed by isocitrate dehydrogenase: icd. Alternatively: Isocitrate + NADP+ <=> 2-Oxoglutarate + CO2 + NADPH + H+ (R00267, EC 1.1.1.42). Catalysed by isocitrate dehydrogenase: icd.

[Ornithine biosynthesis, glutamate => ornithine (module M00028, complete in this genome)]
1. L-Glutamate => N-Acetyl-L-glutamate. Acetyl-CoA + L-Glutamate <=> CoA + N-Acetyl-L-glutamate (R00259, EC 2.3.1.1). Catalysed by glutamate N-acetyltransferase / amino-acid N-acetyltransferase: argJ (NB640_05655); amino-acid N-acetyltransferase: argA (NB640_08965).
2. N-Acetyl-L-glutamate => N-Acetyl-L-glutamate 5-phosphate. ATP + N-Acetyl-L-glutamate <=> ADP + N-Acetyl-L-glutamate 5-phosphate (R02649, EC 2.7.2.8). Catalysed by acetylglutamate kinase: argB (NB640_06575).
3. N-Acetyl-L-glutamate 5-phosphate => N-Acetyl-L-glutamate 5-semialdehyde. N-Acetyl-L-glutamate 5-semialdehyde + Orthophosphate + NADP+ <=> N-Acetyl-L-glutamate 5-phosphate + NADPH + H+ (R03443, EC 1.2.1.38). Catalysed by N-acetyl-gamma-glutamyl-phosphate reductase: argC (NB640_08590).
4. N-Acetyl-L-glutamate 5-semialdehyde => N-Acetylornithine. N-Acetylornithine + 2-Oxoglutarate <=> N-Acetyl-L-glutamate 5-semialdehyde + L-Glutamate (R02283, EC 2.6.1.11). Catalysed by acetylornithine/N-succinyldiaminopimelate aminotransferase: NB640_06065.
5. N-Acetylornithine => L-Ornithine. N-Acetylornithine + L-Glutamate <=> L-Ornithine + N-Acetyl-L-glutamate (R02282, EC 2.3.1.35). Catalysed by glutamate N-acetyltransferase / amino-acid N-acetyltransferase: argJ.

[Leucine biosynthesis, 2-oxoisovalerate => 2-oxoisocaproate (module M00432, complete in this genome)]
1. 3-Methyl-2-oxobutanoic acid + Acetyl-CoA => alpha-Isopropylmalate. alpha-Isopropylmalate + CoA <=> Acetyl-CoA + 3-Methyl-2-oxobutanoic acid + H2O (R01213, EC 2.3.3.13). Catalysed by 2-isopropylmalate synthase: NB640_09040.
2. alpha-Isopropylmalate => (2R,3S)-3-Isopropylmalate. alpha-Isopropylmalate <=> 2-Isopropylmaleate + H2O (R03968, EC 4.2.1.33). Catalysed by 3-isopropylmalate/(R)-2-methylmalate dehydratase large subunit: leuC (NB640_03935); 3-isopropylmalate/(R)-2-methylmalate dehydratase small subunit: leuD (NB640_03925). Then: (2R,3S)-3-Isopropylmalate <=> 2-Isopropylmaleate + H2O (R04001, EC 4.2.1.33). Catalysed by 3-isopropylmalate/(R)-2-methylmalate dehydratase large subunit: leuC; 3-isopropylmalate/(R)-2-methylmalate dehydratase small subunit: leuD.
3. (2R,3S)-3-Isopropylmalate => 4-Methyl-2-oxopentanoate. (2R,3S)-3-Isopropylmalate + NAD+ <=> (2S)-2-Isopropyl-3-oxosuccinate + NADH + H+ (R04426, EC 1.1.1.85). Catalysed by 3-isopropylmalate dehydrogenase: leuB (NB640_03920). Then: 4-Methyl-2-oxopentanoate + CO2 <=> (2S)-2-Isopropyl-3-oxosuccinate (R01652). Non-enzymatic.

[Isoleucine biosynthesis, pyruvate => 2-oxobutanoate (module M00535, partly present)]
1. Pyruvate => (R)-2-Methylmalate. Reaction R07399.
2. (R)-2-Methylmalate => 2-Methylmaleate. (R)-2-Methylmalate <=> 2-Methylmaleate + H2O (R03896, EC 4.2.1.35). Catalysed by 3-isopropylmalate/(R)-2-methylmalate dehydratase large subunit: leuC; 3-isopropylmalate/(R)-2-methylmalate dehydratase small subunit: leuD.
3. 2-Methylmaleate => D-erythro-3-Methylmalate. 2-Methylmaleate + H2O <=> D-erythro-3-Methylmalate (R03898, EC 4.2.1.35). Catalysed by 3-isopropylmalate/(R)-2-methylmalate dehydratase large subunit: leuC; 3-isopropylmalate/(R)-2-methylmalate dehydratase small subunit: leuD.
4. D-erythro-3-Methylmalate => 2-Oxobutanoate. 2-Oxobutanoate + CO2 + NADH + H+ <=> D-erythro-3-Methylmalate + NAD+ (R00994, EC 1.1.1.85). Catalysed by 3-isopropylmalate dehydrogenase: leuB.

[Further reactions]
* L-Aspartate => 4-Phospho-L-aspartate. ATP + L-Aspartate <=> ADP + 4-Phospho-L-aspartate (R00480, EC 2.7.2.4). Catalysed by aspartate kinase: NB640_09410.
* 4-Phospho-L-aspartate => L-Aspartate 4-semialdehyde. L-Aspartate 4-semialdehyde + Orthophosphate + NADP+ <=> 4-Phospho-L-aspartate + NADPH + H+ (R02291, EC 1.2.1.11). Catalysed by aspartate-semialdehyde dehydrogenase: asd (NB640_03915).
* 2-Oxoglutarate => Succinyl-CoA. 2-Oxoglutarate + CoA + NAD+ <=> Succinyl-CoA + CO2 + NADH + H+ (R08549, EC 1.2.1.105). Catalysed by 2-oxoglutarate dehydrogenase E1 component: NB640_11190; dihydrolipoyl dehydrogenase: lpdA (NB640_05490), lpdA (NB640_11200); 2-oxoglutarate dehydrogenase E2 component (dihydrolipoamide succinyltransferase): odhB (NB640_11195).
* 2-Oxoadipate => Glutaryl-CoA. 2-Oxoadipate + CoA + NAD+ <=> Glutaryl-CoA + CO2 + NADH + H+ (R01933, EC 1.2.1.-). Catalysed by dihydrolipoyl dehydrogenase: lpdA; 2-oxoglutarate dehydrogenase E2 component (dihydrolipoamide succinyltransferase): odhB.
* Pyruvate => Acetyl-CoA. Pyruvate + CoA + NAD+ <=> Acetyl-CoA + CO2 + NADH + H+ (R00209, EC 1.2.1.104). Catalysed by pyruvate dehydrogenase E1 component: aceE (NB640_05500); dihydrolipoyl dehydrogenase: lpdA; pyruvate dehydrogenase E2 component (dihydrolipoyllysine-residue acetyltransferase): NB640_05495.
* 3-Methyl-2-oxobutanoic acid => 2-Methylpropanoyl-CoA. 3-Methyl-2-oxobutanoic acid + CoA + NAD+ <=> 2-Methylpropanoyl-CoA + CO2 + NADH + H+ (R01210, EC 1.2.1.25). Catalysed by dihydrolipoyl dehydrogenase: lpdA.
* 2-Oxobutanoate <=> (S)-2-Aminobutanoate. (S)-2-Aminobutanoate + 2-Oxoglutarate <=> 2-Oxobutanoate + L-Glutamate (R10991, EC 2.6.1.42). Catalysed by branched-chain amino acid aminotransferase: NB640_02145.
* (S)-3-Methyl-2-oxopentanoic acid => (S)-2-Methylbutanoyl-CoA. (S)-3-Methyl-2-oxopentanoic acid + CoA + NAD+ <=> (S)-2-Methylbutanoyl-CoA + CO2 + NADH + H+ (R03171, EC 1.2.1.25). Catalysed by dihydrolipoyl dehydrogenase: lpdA.
* alpha-Isopropylmalate => (2R,3S)-3-Isopropylmalate. (2R,3S)-3-Isopropylmalate <=> alpha-Isopropylmalate (R10170, EC 4.2.1.33). Catalysed by 3-isopropylmalate/(R)-2-methylmalate dehydratase large subunit: leuC; 3-isopropylmalate/(R)-2-methylmalate dehydratase small subunit: leuD.
* (2R,3S)-3-Isopropylmalate => 4-Methyl-2-oxopentanoate. (2R,3S)-3-Isopropylmalate + NAD+ <=> 4-Methyl-2-oxopentanoate + CO2 + NADH + H+ (R10052, EC 1.1.1.85). Catalysed by 3-isopropylmalate dehydrogenase: leuB.
* 4-Methyl-2-oxopentanoate <=> L-Leucine. L-Leucine + 2-Oxoglutarate <=> 4-Methyl-2-oxopentanoate + L-Glutamate (R01090, EC 2.6.1.42). Catalysed by branched-chain amino acid aminotransferase: NB640_02145.
* 4-Methyl-2-oxopentanoate => 3-Methylbutanoyl-CoA. 4-Methyl-2-oxopentanoate + CoA + NAD+ <=> 3-Methylbutanoyl-CoA + CO2 + NADH + H+ (R01651, EC 1.2.1.25). Catalysed by dihydrolipoyl dehydrogenase: lpdA.
* L-Alanine <=> Pyruvate. L-Alanine + Glyoxylate <=> Pyruvate + Glycine (R00369, EC 2.6.1.44). Catalysed by alanine-glyoxylate transaminase / serine-glyoxylate transaminase / serine-pyruvate transaminase: NB640_05100.
* 2-(2'-Methylthio)ethylmalic acid <=> 3-(2'-Methylthio)ethylmalic acid (R08620, EC 4.2.1.170). Catalysed by 3-isopropylmalate/(R)-2-methylmalate dehydratase large subunit: leuC.
* Links 2-Oxo-5-methylthiopentanoic acid and Homomethionine. 2-Oxo-5-methylthiopentanoic acid + L-Amino acid <=> Homomethionine + 2-Oxo acid (R08622, EC 2.6.1.-). Catalysed by branched-chain amino acid aminotransferase: NB640_02145.
* 2-(3'-Methylthio)propylmalic acid <=> 3-(3'-Methylthio)propylmalic acid (R08624, EC 4.2.1.170). Catalysed by 3-isopropylmalate/(R)-2-methylmalate dehydratase large subunit: leuC.
* Links 2-Oxo-6-methylthiohexanoic acid and Dihomomethionine. 2-Oxo-6-methylthiohexanoic acid + L-Amino acid <=> Dihomomethionine + 2-Oxo acid (R08626, EC 2.6.1.-). Catalysed by branched-chain amino acid aminotransferase: NB640_02145.
* 2-(4'-Methylthio)butylmalic acid <=> 3-(4'-Methylthio)butylmalic acid (R08628, EC 4.2.1.170). Catalysed by 3-isopropylmalate/(R)-2-methylmalate dehydratase large subunit: leuC.
* 2-(5'-Methylthio)pentylmalic acid <=> 3-(5'-Methylthio)pentylmalic acid (R08634, EC 4.2.1.170). Catalysed by 3-isopropylmalate/(R)-2-methylmalate dehydratase large subunit: leuC.
* 2-(6'-Methylthio)hexylmalic acid <=> 3-(6'-Methylthio)hexylmalic acid (R08641, EC 4.2.1.170). Catalysed by 3-isopropylmalate/(R)-2-methylmalate dehydratase large subunit: leuC.
* 2-(7'-Methylthio)heptylmalic acid <=> 3-(7'-Methylthio)heptylmalic acid (R08645, EC 4.2.1.170). Catalysed by 3-isopropylmalate/(R)-2-methylmalate dehydratase large subunit: leuC.

[Modules complete in this genome]
* Valine/isoleucine biosynthesis, pyruvate => valine / 2-oxobutanoate => isoleucine (M00019)
* Ornithine biosynthesis, glutamate => ornithine (M00028)
* Citrate cycle, first carbon oxidation, oxaloacetate => 2-oxoglutarate (M00010)
* Leucine biosynthesis, 2-oxoisovalerate => 2-oxoisocaproate (M00432)
* Pyruvate oxidation, pyruvate => acetyl-CoA (M00307)

[Related pathways]
* Citrate cycle (TCA cycle); Arginine biosynthesis; Alanine, aspartate and glutamate metabolism; Glycine, serine and threonine metabolism; Cysteine and methionine metabolism; Valine, leucine and isoleucine biosynthesis; Lysine biosynthesis; Lysine degradation; Pyruvate metabolism; Propanoate metabolism; Methane metabolism
